resorcinol degradation in an organism or community that the file does not name
Subsystem of GCA_001077535.2 (dienerlab/2026_strain_course), a genome-scale metabolic model of an organism or community that the file does not name. It holds 3 reactions and 1 gene.

1. 3-oxoadipate:NAD+ oxidoreductase (rxn02141_c0), EC 1.3.1.32
   H+ + NADH + Maleylacetate -> NAD + 3-Oxoadipate  (cytosol)
   Genes: CP011968_1_621
   KEGG R02988; MetaNetX MNXR107871

2. 3-oxoadipate:NADP+ oxidoreductase (rxn02142_c0), EC 1.3.1.32
   H+ + NADPH + Maleylacetate -> NADP + 3-Oxoadipate  (cytosol)
   Genes: CP011968_1_621
   KEGG R02989; MetaNetX MNXR107872

3. maleylacetate reductase (rxn16086_c0), EC 1.3.1.32
   H+ + NADH + 5-Methylmaleylacetate -> NAD + 2-Methyl-3-oxoadipate  (cytosol)
   Genes: CP011968_1_621